Folate biosynthesis in Rhodopseudomonas palustris BisA53
Subsystem of KBase model GCF_000014825.1, a genome-scale metabolic model of Rhodopseudomonas palustris BisA53. It holds 13 reactions and 10 genes.
The model file names no subsystems; reactions are grouped by the subsystem or pathway that their identifiers have in BiGG, VMH, KEGG or MetaCyc, so a group may be only a fragment of its pathway.

1. chorismate:L-glutamine aminotransferase, EC 2.6.1.85
   L-Glutamine + Chorismate <-> L-Glutamate + ADC  (cytosol)
   Genes: RPE_RS22205

2. 7,8-dihydropteroate:L-glutamate ligase (ADP-forming), EC 6.3.2.12, 6.3.2.17
   ATP + L-Glutamate + Dihydropteroate -> ADP + Phosphate + H+ + Dihydrofolate  (cytosol)
   Genes: RPE_RS02295 and RPE_RS00560

3. Tetrahydrofolate:L-glutamate gamma-ligase (ADP-forming), EC 6.3.2.17
   ATP + L-Glutamate + Tetrahydrofolate -> ADP + Phosphate + H+ + THF-L-glutamate  (cytosol)
   Genes: RPE_RS02295 and RPE_RS00560

4. 4-amino-4-deoxychorismate pyruvate-lyase, EC 4.1.3.38
   ADC -> Pyruvate + H+ + ABEE  (cytosol)

5. 2-amino-4-hydroxy-6-hydroxymethyl-7,8-dihydropteridine-diphosphate:4-aminobenzoate 2-amino-4-hydroxydihydropteridine-6-methenyltransferase, EC 2.5.1.15
   ABEE + 2-Amino-4-hydroxy-6-hydroxymethyl-7-8-dihydropteridinediphosphate -> PPi + H+ + Dihydropteroate  (cytosol)
   Genes: RPE_RS09350

6. 2-amino-4-hydroxy-6-hydroxymethyl-7,8-dihydropteridine:4-aminobenzoate 2-amino-4-hydroxydihydropteridine-6-methenyltransferase, EC 2.5.1.15
   ABEE + 6-hydroxymethyl dihydropterin <-> H2O + Dihydropteroate  (cytosol)
   Genes: RPE_RS09350

7. GTP 8,9-hydrolase, EC 3.5.4.16
   H2O + GTP -> Formamidopyrimidine nucleoside triphosphate  (cytosol)
   Genes: RPE_RS11785 and RPE_RS04005

8. formamidopyrimidine nucleoside triphosphate amidohydrolase, EC 3.5.4.16
   H2O + Formamidopyrimidine nucleoside triphosphate <-> Formate + H+ + 2,5-Diaminopyrimidine nucleoside triphosphate  (cytosol)
   Genes: RPE_RS11785 and RPE_RS04005

9. 2,5-Diaminopyrimidine nucleoside triphosphate mutase, EC 3.5.4.16
   2,5-Diaminopyrimidine nucleoside triphosphate <-> 2,5-Diamino-6-(5'-triphosphoryl-3',4'-trihydroxy-2'-oxopentyl)- amino-4-oxopyrimidine  (cytosol)
   Genes: RPE_RS11785 and RPE_RS04005

10. 2-Amino-4-hydroxy-6-(erythro-1,2,3-trihydroxypropyl) dihydropteridine triphosphate hydrolase, EC 3.5.4.16
   2,5-Diamino-6-(5'-triphosphoryl-3',4'-trihydroxy-2'-oxopentyl)- amino-4-oxopyrimidine -> H2O + 7,8-Dihydroneopterin 3'-triphosphate  (cytosol)
   Genes: RPE_RS11785 and RPE_RS04005

11. 2-Amino-4-hydroxy-6-(erythro-1,2,3-trihydroxypropyl) dihydropteridine triphosphate phosphohydrolase (alkaline optimum), EC 3.1.3.1
   3 H2O + 7,8-Dihydroneopterin 3'-triphosphate -> 3 Phosphate + 3 H+ + Dihydroneopterin  (cytosol)
   Genes: RPE_RS00160 and RPE_RS22905

12. 2-amino-4-hydroxy-6-(D-erythro-1,2,3-trihydroxypropyl)-7,8-dihydropteridine glycolaldehyde-lyase, EC 4.1.2.25
   Dihydroneopterin <-> Glycolaldehyde + 6-hydroxymethyl dihydropterin  (cytosol)
   Genes: RPE_RS09345

13. ATP:2-amino-4-hydroxy-6-hydroxymethyl-7,8-dihydropteridine 6'-pyrophosphotransferase, EC 2.7.6.3
   ATP + 6-hydroxymethyl dihydropterin <-> AMP + H+ + 2-Amino-4-hydroxy-6-hydroxymethyl-7-8-dihydropteridinediphosphate  (cytosol)
   Genes: RPE_RS09340